One subsystem of AGORA2 Escherichia coli KTE198, a genome-scale metabolic model of Escherichia coli KTE198, version 2.01: 31 reactions and 35 genes.

1. Glucosyltransferase IV, reversible, EC 2.4.1.-
   phosphate + Sucrose <-> D-Fructose + D-Glucose 1-phosphate  (cytosol)
   Genes: WP_000810500.1

2. 3-deoxy-D-manno-octulosonic-acid 8-phosphate synthease, reversible, EC 2.5.1.55
   D-Arabinose 5-phosphate + H2O + Phosphoenolpyruvate <-> 3-Deoxy-D-manno-octulosonate 8-phosphate + phosphate  (cytosol)
   Genes: A157_RS04895

3. 3-deoxy-manno-octulosonate-8-phosphatase, EC 3.1.3.45
   H2O + 3-Deoxy-D-manno-octulosonate 8-phosphate -> 3-Deoxy-D-manno-2-octulosonate + phosphate  (cytosol)
   Genes: A157_RS17765

4. 3-deoxy-manno-octulosonate cytidylyltransferase, EC 2.7.7.38
   CTP + 3-Deoxy-D-manno-2-octulosonate -> CMP-3-deoxy-D-manno-octulosonate + Diphosphate  (cytosol)
   Genes: (A157_RS06530 or A157_RS19005 or WP_000030749.1 or WP_000011603.1) or (WP_000922446.1 or A157_RS03415 or A157_RS10270)

5. 3-deoxy-D-manno-octulosonic acid transferase, EC 2.4.99.13
   CMP-3-deoxy-D-manno-octulosonate + KDO-lipid IV(A) <-> CMP + H+ + KDO(2)-lipid IV(A)  (cytosol)

6. Endotoxin Synthesis (lauroyl transferase), EC 2.3.1.-
   Dodecanoyl-ACP (n-C12:0ACP) + KDO(2)-lipid IV(A) -> acyl carrier protein + KDO(2)-lipid IV(A) with laurate  (cytosol)
   Genes: A157_RS05870 or A157_RS22255 or A157_RS01410

7. Endotoxin Synthesis (myristoyl transferase), EC 2.3.1.-
   KDO(2)-lipid IV(A) with laurate + Myristoyl-ACP (n-C14:0ACP) -> acyl carrier protein + KDO(2)-lipid (A)  (cytosol)

8. heptosyltransferase I (LPS core synthesis), EC 2.4.1.-
   ADP-L-glycero-D-manno-heptose + KDO(2)-lipid (A) -> ADP + H+ + heptosyl-kdo2-lipidA  (cytosol)
   Genes: A157_RS15640

9. heptosyltransferase II (LPS core synthesis), EC 2.4.1.-
   ADP-L-glycero-D-manno-heptose + heptosyl-kdo2-lipidA -> ADP + H+ + heptosyl-heptosyl-kdo2-lipidA  (cytosol)
   Genes: A157_RS15645

10. LPS heptose kinase I (LPS core synthesis), EC 2.7.1.166
   ATP + heptosyl-heptosyl-kdo2-lipidA -> ADP + H+ + phospho-heptosyl-heptosyl-kdo2-lipidA  (cytosol)
   Genes: A157_RS15595

11. heptosyltransferase III (LPS core synthesis), EC 2.4.1.-
   ADP-L-glycero-D-manno-heptose + phospho-heptosyl-heptosyl-kdo2-lipidA -> ADP + H+ + heptosyl-phospho-heptosyl-heptosyl-kdo2-lipidA  (cytosol)
   Genes: A157_RS15585

12. LPS heptose kinase II (LPS core synthesis), EC 2.7.1.167
   ATP + heptosyl-phospho-heptosyl-heptosyl-kdo2-lipidA -> ADP + H+ + phospho-heptosyl-phospho-heptosyl-heptosyl-kdo2-lipidA  (cytosol)
   Genes: A157_RS15620

13. 3-deoxy-D-manno-octulosonic acid transferase III (LPS core biosynthesis), EC 2.4.99.12
   CMP-3-deoxy-D-manno-octulosonate + phospho-heptosyl-phospho-heptosyl-heptosyl-kdo2-lipidA -> CMP + H+ + kdo-phospho-heptosyl-phospho-heptosyl-heptosyl-kdo2-lipidA  (cytosol)
   Genes: A157_RS15625

14. rhamnosyltransferase I (LPS core biosynthesis), EC 2.4.1.-
   dTDP-L-rhamnose + kdo-phospho-heptosyl-phospho-heptosyl-heptosyl-kdo2-lipidA -> dTDP + H+ + inner core oligosaccharide lipid A (E coli)  (cytosol)

15. glucosyltransferase I (LPS core synthesis), EC 2.4.1.-
   inner core oligosaccharide lipid A (E coli) + UDPglucose -> glucosyl-inner core oligosaccharide lipid A + H+ + UDP  (cytosol)
   Genes: A157_RS15590

16. galactosyltransferase I (LPS core synthesis), EC 2.4.1.-
   glucosyl-inner core oligosaccharide lipid A + UDPglucose -> galactosyl-glucosyl-inner core oligosaccharide lipid A + H+ + UDP  (cytosol)
   Genes: A157_RS15605

17. glucosyltransferase II (LPS core synthesis), EC 2.4.1.-
   galactosyl-glucosyl-inner core oligosaccharide lipid A + UDPglucose -> glucosyl-galactosyl-glucosyl-inner core oligosaccharide lipid A + H+ + UDP  (cytosol)
   Genes: A157_RS15600

18. glucosyltransferase III (LPS core synthesis), EC 2.4.1.-
   glucosyl-galactosyl-glucosyl-inner core oligosaccharide lipid A + UDPglucose -> glucosyl-glucosyl-galactosyl-glucosyl-inner core oligosaccharide lipid A + H+ + UDP  (cytosol)

19. heptosyltransferase IV (LPS core synthesis), EC 2.4.1.56
   ADP-L-glycero-D-manno-heptose + glucosyl-glucosyl-galactosyl-glucosyl-inner core oligosaccharide lipid A -> ADP + core oligosaccharide lipid A + H+  (cytosol)
   Genes: A157_RS15630

20. 3-deoxy-D-manno-octulosonic acid transferase, EC 2.4.99.12
   CMP-3-deoxy-D-manno-octulosonate + 2,3,23-Tetrakis(beta-hydroxymyristoyl)-D-glucosaminyl-1,6-beta-D-glucosamine 1,4-bisphosphate -> CMP + H+ + KDO-lipid IV(A)  (cytosol)

21. sedoheptulose 7-phosphate isomerase (reversible), EC 5.3.1.-
   Sedoheptulose 7-phosphate <-> D-Glycero-D-manno-heptose 7-phosphate  (cytosol)

22. D-glycero-D-manno-heptose 7-phosphate kinase, EC 2.7.1.167, 2.7.7.70
   ATP + D-Glycero-D-manno-heptose 7-phosphate -> ADP + D-Glycero-D-manno-heptose 1,7-bisphosphate + H+  (cytosol)

23. D-glycero-D-manno-heptose 1,7-bisphosphate phosphatase, EC 3.1.3.82, 3.1.3.83
   D-Glycero-D-manno-heptose 1,7-bisphosphate + H2O -> D-Glycero-D-manno-heptose 1-phosphate + phosphate  (cytosol)
   Genes: A157_RS10145 or WP_001336489.1

24. D-glycero-D-manno-hepose 1-phosphate adenyltransferase, EC 2.7.1.167, 2.7.7.70
   ATP + D-Glycero-D-manno-heptose 1-phosphate + H+ -> ADP-D-glycero-D-manno-heptose + Diphosphate  (cytosol)

25. ADP-D-glycero-D-manno-heptose epimerase, EC 5.1.3.20
   ADP-D-glycero-D-manno-heptose -> ADP-L-glycero-D-manno-heptose  (cytosol)
   Genes: A157_RS15650 or WP_001309184.1

26. dTDP-4-dehydrorhamnose reductase, reversible, EC 1.1.1.133
   dTDP-4-dehydro-6-deoxy-L-mannose(2-) + H+ + NADPH <-> dTDP-L-rhamnose + NADP+  (cytosol)

27. UDP-3-O-acetylglucosamine deacetylase, EC 3.5.1.108
   H2O + UDP-3-O-(3-hydroxytetradecanoyl)-N-acetylglucosamine -> Acetate + UDP-3-O-(3-hydroxytetradecanoyl)-D-glucosamine  (cytosol)
   Genes: A157_RS10740 or WP_000595482.1

28. UDP-3-O-(3-hydroxymyristoyl)glucosamine acyltransferase, EC 2.3.1.191
   (R)-3-Hydroxytetradecanoyl-[acyl-carrier protein] + UDP-3-O-(3-hydroxytetradecanoyl)-D-glucosamine -> acyl carrier protein + H+ + UDP-2,3-bis(3-hydroxytetradecanoyl)glucosamine  (cytosol)
   Genes: A157_RS10250

29. Lipid A disaccaride synthase, EC 2.4.1.182
   2,3-Bis(3-hydroxytetradecanoyl)-beta-D-glucosaminyl 1-phosphate + UDP-2,3-bis(3-hydroxytetradecanoyl)glucosamine -> H+ + Lipid A Disaccharide + UDP  (cytosol)
   Genes: WP_000139654.1 or A157_RS10235

30. Tetraacyldisaccharide 4kinase, EC 2.7.1.130
   ATP + Lipid A Disaccharide -> ADP + H+ + 2,3,23-Tetrakis(beta-hydroxymyristoyl)-D-glucosaminyl-1,6-beta-D-glucosamine 1,4-bisphosphate  (cytosol)
   Genes: WP_000570537.1 or A157_RS06545

31. UDP-sugar hydrolase, EC 3.6.1.45
   H2O + UDP-2,3-bis(3-hydroxytetradecanoyl)glucosamine -> 2 H+ + 2,3-Bis(3-hydroxytetradecanoyl)-beta-D-glucosaminyl 1-phosphate + UMP  (cytosol)
   Genes: A157_RS08560

Genes: A157_RS15650, WP_001309184.1, A157_RS05870, A157_RS22255, A157_RS01410, A157_RS15605, A157_RS15590, A157_RS15600, WP_000810500.1, A157_RS10145, WP_001336489.1, A157_RS15595, A157_RS15620, A157_RS15640, A157_RS15645, A157_RS15585, A157_RS15630, A157_RS06530, A157_RS19005, WP_000030749.1, WP_000011603.1, WP_000922446.1, A157_RS03415, A157_RS10270, A157_RS17765, A157_RS04895, WP_000139654.1, A157_RS10235, A157_RS15625, WP_000570537.1, A157_RS06545, A157_RS10250, A157_RS10740, WP_000595482.1, A157_RS08560

Subsystem: Lipopolysaccharide biosynthesis